Path2Models BMID000000140840: C5-Branched dibasic acid metabolism
Organism: Helicobacter pylori (strain G27)
1 reaction.
The model assigns no subsystems; reactions are grouped by the KEGG pathway of their KEGG reaction, so a group may be only a fragment of its pathway. Arrows are two-way because the pipeline did not curate directions.

- H(+) + 2 pyruvate ⇌ CO(2) + 2-acetyllactate in the intracellular. pyruvate:pyruvate acetaldehydetransferase (decarboxylating) (EC 2.2.1.6, 4.1.3.18), no gene assigned.